Transport, solvent extrusion in an organism or community that the file does not name
Subsystem of SRR9205875.asm1 (Gibbons-Lab/2021_microbiome_course_data), a genome-scale metabolic model of an organism or community that the file does not name. It holds 18 reactions and 8 genes.
The model file names no subsystems; reactions are grouped by the subsystem or pathway that their identifiers have in BiGG, VMH, KEGG or MetaCyc, so a group may be only a fragment of its pathway.

1. Ampicilin  transport out via proton antiport TtgABC system  cytoplasmexternal (APCt5)
   Ampicillin [cytosol] + H+ [periplasm] => Ampicillin [extracellular space] + H+ [cytosol]
   Genes: k141_194_17 or (k141_1294_9 and k141_1455_105 and k141_515_1)

2. Ampicilin  transport out via proton antiport TtgABC system  periplasmexternal (APCt6)
   Ampicillin [periplasm] + H+ [periplasm] => Ampicillin [extracellular space] + H+ [cytosol]
   Genes: k141_194_17 or (k141_1294_9 and k141_1455_105 and k141_515_1)

3. Chloramphenicol extrusion (CMt2ex)
   Chloramphenicol [cytosol] + H+ [periplasm] => Chloramphenicol [extracellular space] + H+ [cytosol]
   Genes: k141_194_17 or (k141_1294_9 and k141_1455_105 and k141_515_1)

4. Chloramphenicol extrusion via ABC system (CMtexabc)
   ATP [cytosol] + Chloramphenicol [cytosol] + H2O [cytosol] => ADP [cytosol] + Chloramphenicol [extracellular space] + H+ [cytosol] + Phosphate [cytosol]
   Genes: k141_1455_4

5. Formaldehyde extrusion pump (FALDep)
   Formaldehyde [cytosol] + H+ [periplasm] => Formaldehyde [extracellular space] + H+ [cytosol]
   Genes: k141_1294_9 and k141_515_1 and k141_515_3

6. Formaldehyde extrusion  pp (FALDtpp2)
   Formaldehyde [cytosol] + H+ [periplasm] => Formaldehyde [periplasm] + H+ [cytosol]
   Genes: k141_648_85

7. Indole transport out via proton antiport  cytosolexternal (INDOLEt5)
   H+ [periplasm] + Indole [cytosol] => H+ [cytosol] + Indole [extracellular space]
   Genes: k141_194_17 or (k141_1294_9 and k141_1455_105 and k141_515_1)

8. Indole transport out via proton antiport  periplasmexternal (INDOLEt6)
   H+ [periplasm] + Indole [periplasm] => H+ [cytosol] + Indole [extracellular space]
   Genes: k141_194_17 or (k141_1294_9 and k141_1455_105 and k141_515_1)

9. M xylene  transport out via proton antiport  cytosolexternal (MXYLt5)
   H+ [periplasm] + M-Xylene [cytosol] => H+ [cytosol] + M-Xylene [extracellular space]
   Genes: k141_194_17 or (k141_1294_9 and k141_1455_105 and k141_515_1)

10. M xylene transport out via proton antiport  periplasmexternal (MXYLt6)
   H+ [periplasm] + M-Xylene [periplasm] => H+ [cytosol] + M-Xylene [extracellular space]
   Genes: k141_194_17 or (k141_1294_9 and k141_1455_105 and k141_515_1)

11. Phenylethanol extrusiont via ABC system (PEALtabc)
   ATP [cytosol] + H2O [cytosol] + Phenylethyl alcohol [cytosol] => ADP [cytosol] + H+ [cytosol] + Phenylethyl alcohol [extracellular space] + Phosphate [cytosol]
   Genes: k141_1455_4

12. P xylene  transport out via proton antiport  cytosolexternal (PXYLt5)
   H+ [periplasm] + P-methyltoluene [cytosol] => H+ [cytosol] + P-methyltoluene [extracellular space]
   Genes: k141_194_17 or (k141_1294_9 and k141_1455_105 and k141_515_1)

13. P xylene transport out via proton antiport  periplasmexternal (PXYLt6)
   H+ [periplasm] + P-methyltoluene [periplasm] => H+ [cytosol] + P-methyltoluene [extracellular space]
   Genes: k141_194_17 or (k141_1294_9 and k141_1455_105 and k141_515_1)

14. Toluene  transport out via proton antiport  cytosolexternal (TOLt5)
   H+ [periplasm] + Toluene [cytosol] => H+ [cytosol] + Toluene [extracellular space]
   Genes: k141_194_17 or (k141_1294_9 and k141_1455_105 and k141_515_1)

15. Toluene  transport out via proton antiport  cytosolperiplasm (TOLt7)
   H+ [periplasm] + Toluene [cytosol] => H+ [cytosol] + Toluene [periplasm]
   Genes: k141_53_32

16. Toluene transport out via proton antiport  periplasmexternal (TOLt6)
   H+ [periplasm] + Toluene [periplasm] => H+ [cytosol] + Toluene [extracellular space]
   Genes: k141_194_17 or (k141_1294_9 and k141_1455_105 and k141_515_1)

17. Tetracycline transport via TtgABC  system (TTRCYCt5)
   H+ [periplasm] + Tetracycline [cytosol] => H+ [cytosol] + Tetracycline [extracellular space]
   Genes: k141_194_17 or (k141_1294_9 and k141_1455_105 and k141_515_1)

18. Tetracycline Efflux  MSF (TTRCYCt7pp)
   H+ [periplasm] + Tetracycline [cytosol] => H+ [cytosol] + Tetracycline [periplasm]
   Genes: k141_53_32

Genes: k141_194_17, k141_1294_9, k141_1455_105, k141_515_1, k141_1455_4, k141_515_3, k141_648_85, k141_53_32